One subsystem of SRR9275225.asm1 (Gibbons-Lab/2021_microbiome_course_data), a genome-scale metabolic model of an organism or community that the file does not name: 164 reactions and 107 genes (part 2 of 2).
The model file names no subsystems; reactions are grouped by the subsystem or pathway that their identifiers have in BiGG, VMH, KEGG or MetaCyc, so a group may be only a fragment of its pathway.

- ATP [cytosol] + H2O [cytosol] + Mannobiose (beta-1,4) [extracellular space] -> ADP [cytosol] + H+ [cytosol] + Mannobiose (beta-1,4) [cytosol] + Phosphate [cytosol]. Mannobiose transport via ABC transporter, encoded by k141_17_5 and k141_38_70 and k141_72_93. MetaNetX MNXR101393.
- ATP [cytosol] + H2O [cytosol] + Mannotriose (beta-1,4) [extracellular space] -> ADP [cytosol] + H+ [cytosol] + Mannotriose (beta-1,4) [cytosol] + Phosphate [cytosol]. Mannotriose transport via ABC transporter, encoded by k141_17_5 and k141_38_70 and k141_72_93. MetaNetX MNXR101398.
- D-Mannose [extracellular space] + Phosphoenolpyruvate [cytosol] -> D-Mannose 6-phosphate [cytosol] + Pyruvate [cytosol]. D-mannose transport via PEP:Pyr PTS, encoded by k141_36_70. MetaNetX MNXR101401.
- ATP [cytosol] + H2O [cytosol] + Melibiose [extracellular space] -> ADP [cytosol] + H+ [cytosol] + Melibiose [cytosol] + Phosphate [cytosol]. Melibiose transport via ABC system (import), encoded by k141_24_96. MetaNetX MNXR138586.
- ATP [cytosol] + H2O [cytosol] + D-Methionine [extracellular space] -> ADP [cytosol] + H+ [cytosol] + D-Methionine [cytosol] + Phosphate [cytosol]. D-methionine transport via ABC system, encoded by k141_3_17 or (k141_3_16 and k141_3_17) or (k141_3_17 and k141_70_29) or (k141_32_22 and k141_32_76 and k141_35_33) or (k141_3_16 and k141_3_17 and k141_3_18). Rhea 29767, 29768; MetaNetX MNXR101472.
- ATP [cytosol] + H2O [cytosol] + L-Methionine Sulfoxide [extracellular space] -> ADP [cytosol] + H+ [cytosol] + L-Methionine Sulfoxide [cytosol] + Phosphate [cytosol]. L-Methionine S-oxide transport via ABC system, encoded by k141_3_16 or (k141_3_16 and k141_3_18).
- ATP [cytosol] + H2O [cytosol] + L-methionine-R-sulfoxide [extracellular space] -> ADP [cytosol] + H+ [cytosol] + L-methionine-R-sulfoxide [cytosol] + Phosphate [cytosol]. L-Methionine R-oxide transport via ABC system, encoded by k141_3_16 or (k141_3_16 and k141_3_18).
- ATP [cytosol] + H2O [cytosol] + L methionine R oxide [extracellular space] -> ADP [cytosol] + H+ [cytosol] + L methionine R oxide [cytosol] + Phosphate [cytosol]. L methionine R oxide transport via ABC system, encoded by k141_3_17 or (k141_32_22 and k141_32_76 and k141_35_33). MetaNetX MNXR101487.
- ATP [cytosol] + H2O [cytosol] + L Methionine S oxide [extracellular space] -> ADP [cytosol] + H+ [cytosol] + L Methionine S oxide [cytosol] + Phosphate [cytosol]. L methionine S oxide transport via ABC system, encoded by k141_3_17 or (k141_32_22 and k141_32_76 and k141_35_33). MetaNetX MNXR101482.
- ATP [cytosol] + H2O [cytosol] + L-Methionine [extracellular space] -> ADP [cytosol] + H+ [cytosol] + L-Methionine [cytosol] + Phosphate [cytosol]. L-methionine transport via ABC system, encoded by k141_32_22 or k141_32_76 or k141_35_34 or k141_3_16 or k141_3_17 or (k141_3_16 and k141_3_17) or (k141_32_22 and k141_32_76 and k141_35_33) or (k141_3_16 and k141_3_17 and k141_3_18). Rhea 29779, 29780; MetaNetX MNXR101489.
- D-Mannitol 1-phosphate [extracellular space] <-> D-Mannitol 1-phosphate [cytosol]. D-Mannitol 1-phosphate transport (transport mechanism unknown - evidence from biolog data), no gene assigned.
- D-Mannitol [extracellular space] + Phosphoenolpyruvate [cytosol] -> D-Mannitol 1-phosphate [cytosol] + Pyruvate [cytosol]. Mannitol transport via PEP:Pyr PTS, encoded by k141_36_70. MetaNetX MNXR101677.
- ATP [cytosol] + H2O [cytosol] + Methanesulfonate [extracellular space] -> ADP [cytosol] + H+ [cytosol] + Methanesulfonate [cytosol] + Phosphate [cytosol]. Methanesulfonate transport via ABC system, encoded by k141_70_15. MetaNetX MNXR101741.
- ATP [cytosol] + H2O [cytosol] + Nickel [extracellular space] -> ADP [cytosol] + H+ [cytosol] + Nickel [cytosol] + Phosphate [cytosol]. Nickel transport via ABC system (EC 3.6.3.24), encoded by k141_3_17 or k141_72_135 or (k141_72_135 and k141_72_94). Rhea 15557, 15558; MetaNetX MNXR101959.
- Oxalate [extracellular space] <-> Oxalate [cytosol]. OXAt_1, no gene assigned.
- H+ [extracellular space] + L-Phenylalanine [extracellular space] -> H+ [cytosol] + L-Phenylalanine [cytosol]. L phenylalanine reversible transport via proton symport, encoded by k141_10_61 or (k141_10_65 and k141_24_175). Rhea 28923, 28924; MetaNetX MNXR102635.
- ATP [cytosol] + H2O [cytosol] + Phosphate [extracellular space] -> ADP [cytosol] + H+ [cytosol] + 2 Phosphate [cytosol]. Phosphate transport via ABC system (EC 3.6.3.27), encoded by k141_70_28 or k141_70_29 or k141_70_30 or (k141_70_28 and k141_70_29) or (k141_70_28 and k141_70_30) or (k141_70_28 and k141_70_29 and k141_70_30) or (k141_70_28 and k141_70_29 and k141_70_31) or (k141_70_28 and k141_70_29 and k141_70_30 and k141_70_31). Rhea 24440, 24441; MetaNetX MNXR102870.
- Propanoyl phosphate [extracellular space] <-> Propanoyl phosphate [cytosol]. Propanoyl phosphate transport (transport mechanism unknown - evidence from biolog data), no gene assigned.
- ATP [cytosol] + H2O [cytosol] + Diphosphate [extracellular space] -> ADP [cytosol] + H+ [cytosol] + Phosphate [cytosol] + Diphosphate [cytosol]. Diphosphate transport in via ABC system, encoded by k141_70_28. MetaNetX MNXR103111.
- H+ [extracellular space] + Diphosphate [extracellular space] -> H+ [cytosol] + Diphosphate [cytosol]. Diphosphate transporter,, encoded by k141_38_31.
- ATP [cytosol] + H2O [cytosol] + Proline-histidine-glutamine tripeptide [extracellular space] -> ADP [cytosol] + H+ [cytosol] + Phosphate [cytosol] + Proline-histidine-glutamine tripeptide [cytosol]. Tripeptide Opp3 transport, encoded by k141_72_133 and k141_72_93 and k141_72_95.
- ATP [cytosol] + H2O [cytosol] + L-Proline [extracellular space] -> ADP [cytosol] + H+ [cytosol] + Phosphate [cytosol] + L-Proline [cytosol]. L-proline transport via ABC system, encoded by k141_32_22 or k141_32_76 or k141_35_34 or k141_38_36. Rhea 29815, 29816; MetaNetX MNXR103210.
- ATP [cytosol] + H2O [cytosol] + Putrescine [extracellular space] -> ADP [cytosol] + H+ [cytosol] + Phosphate [cytosol] + Putrescine [cytosol]. Putrescine transport via ABC system (EC 3.6.3.31), encoded by k141_37_16 or k141_68_9 or (k141_36_82 and k141_68_9). Rhea 29995, 29996; MetaNetX MNXR103338.
- Agmatine [periplasm] + Putrescine [cytosol] <-> Agmatine [cytosol] + Putrescine [periplasm]. Agmatine/putrescine antiporter (periplasm), encoded by k141_10_65. MetaNetX MNXR95553.
- H+ [extracellular space] + Riboflavin C17H20N4O6 [extracellular space] -> H+ [cytosol] + Riboflavin C17H20N4O6 [cytosol]. Riboflavin transport in via proton symport, encoded by k141_32_44. MetaNetX MNXR104030.
- L-Rhamnose [extracellular space] <-> L-Rhamnose [cytosol]. L-Rhamnose transport (transport mechanism unknown - evidence from biolog data), no gene assigned.
- ATP [cytosol] + H2O [cytosol] + L-Rhamnose [extracellular space] -> ADP [cytosol] + H+ [cytosol] + Phosphate [cytosol] + L-Rhamnose [cytosol]. L-rhamnose transport (ATP-dependent), encoded by k141_72_133 and k141_72_136 and k141_72_93. MetaNetX MNXR104040.
- ATP [cytosol] + H2O [cytosol] + Serine-glutamine-glycine tripeptide [extracellular space] -> ADP [cytosol] + H+ [cytosol] + Phosphate [cytosol] + Serine-glutamine-glycine tripeptide [cytosol]. Tripeptide transport, encoded by k141_72_133 and k141_72_93 and k141_72_95.
- ATP [cytosol] + H2O [cytosol] + L-Serine [periplasm] -> ADP [cytosol] + H+ [cytosol] + Phosphate [cytosol] + L-Serine [cytosol]. L-serine transport via ABC system (periplasm), encoded by k141_24_11 and k141_24_12 and k141_24_13 and k141_24_14. MetaNetX MNXR104351.
- H+ [extracellular space] + L-Serine [extracellular space] -> H+ [cytosol] + L-Serine [cytosol]. L serine reversible transport via proton symport, encoded by k141_10_61 or k141_10_65. Rhea 28887, 28888; MetaNetX MNXR104352.
- H+ [extracellular space] + Shikimate [extracellular space] -> H+ [cytosol] + Shikimate [cytosol]. SKMt2, encoded by k141_63_60. Rhea 28971, 28972; MetaNetX MNXR104393.
- ATP [cytosol] + H2O [cytosol] + Iron bound extracellular staphyloferrin B [extracellular space] -> ADP [cytosol] + Fe2+ [cytosol] + H+ [cytosol] + Phosphate [cytosol] + Staphyloferrin B [cytosol]. Siderophore Mediated Iron Acquisition: Staphyloferrin A transport via ABC, encoded by k141_38_36.
- Staphyloferrin B [cytosol] -> Staphyloferrin B [extracellular space]. STFRNBt, no gene assigned.
- ATP [cytosol] + H2O [cytosol] + Iron bound extracellular staphyloferrin A [extracellular space] -> ADP [cytosol] + Fe2+ [cytosol] + H+ [cytosol] + Phosphate [cytosol] + Staphyloferrin A [cytosol]. Siderophore Mediated Iron Acquisition: Staphyloferrin B transport via ABC, encoded by k141_38_36.
- ATP [cytosol] + H2O [cytosol] + Staphyloferrin A [cytosol] -> ADP [cytosol] + H+ [cytosol] + Phosphate [cytosol] + Staphyloferrin A [extracellular space]. Siderophore Mediated Iron Acquisition: Staphyloferrin A export, encoded by k141_38_36.
- ATP [cytosol] + H2O [cytosol] + Spermidine [extracellular space] -> ADP [cytosol] + H+ [cytosol] + Phosphate [cytosol] + Spermidine [cytosol]. Spermidine transport via ABC system (EC 3.6.3.31), encoded by k141_36_82 or k141_37_16 or k141_68_9. Rhea 29999, 30000; MetaNetX MNXR104494.
- ATP [cytosol] + H2O [cytosol] + Sucrose [periplasm] -> ADP [cytosol] + H+ [cytosol] + Phosphate [cytosol] + Sucrose [cytosol]. Sucrose ABC transporter (periplasm), encoded by k141_0_6 and k141_32_57 and k141_36_82. MetaNetX MNXR104639.
- Phosphoenolpyruvate [cytosol] + Sucrose [extracellular space] -> Pyruvate [cytosol] + Sucrose 6-phosphate [cytosol]. Sucrose transport via PEP:Pyr PTS, encoded by k141_24_103 or k141_36_70 or (k141_24_103 and k141_36_70). MetaNetX MNXR104643.
- ATP [cytosol] + H2O [cytosol] + Sulfate [extracellular space] -> ADP [cytosol] + H+ [cytosol] + Phosphate [cytosol] + Sulfate [cytosol]. Sulfate transport via ABC system (EC 3.6.3.25), encoded by k141_61_20 or k141_68_9 or (k141_24_29 and k141_68_9). Rhea 10192, 10193; MetaNetX MNXR104655.
- Sulfur [extracellular space] <-> Sulfur [cytosol]. Sulfur diffusion, spontaneous (no gene). MetaNetX MNXR138845.
- Succinate [cytosol] + L-tartrate [extracellular space] <-> Succinate [extracellular space] + L-tartrate [cytosol]. Tartrate/succinate antiporter, no gene assigned. Rhea 29259, 29260; MetaNetX MNXR104723.
- ATP [cytosol] + H2O [cytosol] + Taurine [extracellular space] -> ADP [cytosol] + H+ [cytosol] + Phosphate [cytosol] + Taurine [cytosol]. Taurine transport via ABC system (EC 3.6.3.36), encoded by k141_14_6 or k141_70_15. Rhea 14613, 14614; MetaNetX MNXR104732.
- ATP [cytosol] + H2O [cytosol] + Thiamin [extracellular space] -> ADP [cytosol] + H+ [cytosol] + Phosphate [cytosol] + Thiamin [cytosol]. Thiamine transport via ABC system, encoded by k141_61_87. MetaNetX MNXR138862.
- H+ [extracellular space] + L-Threonine [extracellular space] -> H+ [cytosol] + L-Threonine [cytosol]. L threonine reversible transport via proton symport, encoded by k141_10_61. Rhea 28883, 28884; MetaNetX MNXR104850.
- ATP [cytosol] + H2O [cytosol] + Trehalose [extracellular space] -> ADP [cytosol] + H+ [cytosol] + Phosphate [cytosol] + Trehalose [cytosol]. Trehalose  transport via ABC system, encoded by k141_10_30 or (k141_0_6 and k141_36_83). MetaNetX MNXR104930.
- Phosphoenolpyruvate [cytosol] + Trehalose [extracellular space] -> Pyruvate [cytosol] + Alpha,alpha'-Trehalose 6-phosphate [cytosol]. Trehalose transport via PEP:Pyr PTS (EC 2.7.1.69), encoded by k141_36_70. MetaNetX MNXR104931.
- H+ [extracellular space] + L-Tryptophan [extracellular space] -> H+ [cytosol] + L-Tryptophan [cytosol]. L tryptophan reversible transport via proton symport, encoded by k141_10_61 or k141_10_65. Rhea 28879, 28880; MetaNetX MNXR104950.
- ATP [cytosol] + H2O [cytosol] + Thiosulfate [extracellular space] -> ADP [cytosol] + H+ [cytosol] + Phosphate [cytosol] + Thiosulfate [cytosol]. Thiosulfate transport via ABC system (EC 3.6.3.25), encoded by k141_61_20. Rhea 29871, 29872; MetaNetX MNXR104964.
- H+ [extracellular space] + L-Tyrosine [extracellular space] -> H+ [cytosol] + L-Tyrosine [cytosol]. L tyrosine reversible transport via proton symport, encoded by k141_10_61 or k141_10_65. Rhea 28875, 28876; MetaNetX MNXR105003.
- H+ [extracellular space] + Urate [extracellular space] -> H+ [cytosol] + Urate [cytosol]. Urate permease, encoded by k141_38_46. MetaNetX MNXR105146.
- H+ [extracellular space] + Uracil [extracellular space] -> H+ [cytosol] + Uracil [cytosol]. Uracil transport in via proton symport, encoded by k141_38_25. Rhea 29239, 29240; MetaNetX MNXR105148.
- ATP [cytosol] + H2O [cytosol] + L-Valine [extracellular space] -> ADP [cytosol] + H+ [cytosol] + Phosphate [cytosol] + L-Valine [cytosol]. L-valine transport via ABC system, encoded by k141_32_22 or k141_32_76 or k141_35_34 or (k141_24_11 and k141_24_12 and k141_24_13 and k141_24_14). Rhea 29803, 29804; MetaNetX MNXR105187.
- H+ [extracellular space] + L-Valine [extracellular space] -> H+ [cytosol] + L-Valine [cytosol]. L valine reversible transport via proton symport, encoded by k141_16_48 or k141_24_67 or k141_61_4 or (k141_24_67 and k141_24_68). MetaNetX MNXR105188.
- H+ [extracellular space] + Xanthine [extracellular space] -> H+ [cytosol] + Xanthine [cytosol]. Xanthine transport in via proton symport, encoded by k141_38_46. Rhea 29663, 29664; MetaNetX MNXR105227.
- ATP [cytosol] + H2O [cytosol] + Xylotriose [extracellular space] -> ADP [cytosol] + H+ [cytosol] + Phosphate [cytosol] + Xylotriose [cytosol]. Xylotriose ABC transport, encoded by k141_38_51. MetaNetX MNXR105250.
- ATP [cytosol] + H2O [cytosol] + Xylan (4 backbone units, 1 glcur side chain) [extracellular space] -> ADP [cytosol] + H+ [cytosol] + Phosphate [cytosol] + Xylan (4 backbone units, 1 glcur side chain) [cytosol]. Oligo-xylan ABC transport, encoded by k141_38_51 or (k141_17_5 and k141_72_133 and k141_72_93). MetaNetX MNXR105251.
- ATP [cytosol] + H2O [cytosol] + Xylobiose [extracellular space] -> ADP [cytosol] + H+ [cytosol] + Phosphate [cytosol] + Xylobiose [cytosol]. Xylobiose ABC transport, encoded by k141_38_51. MetaNetX MNXR105252.
- ATP [cytosol] + H2O [cytosol] + D-Xylose [extracellular space] -> ADP [cytosol] + H+ [cytosol] + Phosphate [cytosol] + D-Xylose [cytosol]. D-xylose transport via ABC system, encoded by k141_38_51 or (k141_24_41 and k141_32_35) or (k141_17_5 and k141_72_133 and k141_72_93). Rhea 29899, 29900; MetaNetX MNXR105268.
- H+ [extracellular space] + D-Xylose [extracellular space] -> H+ [cytosol] + D-Xylose [cytosol]. D-xylose transport in via proton symport, encoded by k141_10_31 or k141_24_104. Rhea 28959, 28960; MetaNetX MNXR105271.
- Folate [extracellular space] -> Folate [cytosol]. Facilitated diffusion, encoded by k141_32_44. MetaNetX MNXR105408.
- R Acetoin [extracellular space] + ATP [cytosol] + H2O [cytosol] -> R Acetoin [cytosol] + ADP [cytosol] + H+ [cytosol] + Phosphate [cytosol]. Acetoin transport via ABC system, encoded by k141_33_9 or (k141_61_119 and k141_61_20 and k141_61_22). MetaNetX MNXR95424.
- R Acetoin [cytosol] + ATP [cytosol] + H2O [cytosol] -> R Acetoin [extracellular space] + ADP [cytosol] + H+ [cytosol] + Phosphate [cytosol]. Acetoin efflux  via ABC system, encoded by k141_61_119 and k141_61_20 and k141_61_22. MetaNetX MNXR95425.
- Cadmium [cytosol] + H+ [extracellular space] + Potassium [extracellular space] -> Cadmium [extracellular space] + H+ [cytosol] + Potassium [cytosol]. Cadminum transport out via antiport, encoded by k141_45_28. MetaNetX MNXR96498.
- Potassium [extracellular space] <-> Potassium [cytosol]. Potassium transport via uniport (facilitated diffusion), encoded by k141_23_53. Rhea 29463, 29464; MetaNetX MNXR100950.
- Potassium [cytosol] + Ammonium [extracellular space] -> Potassium [extracellular space] + Ammonium [cytosol]. Ammonium transport out via K+ antiport, encoded by k141_36_94. MetaNetX MNXR101952.
- ATP [cytosol] + H2O [cytosol] + Potassium [extracellular space] -> ADP [cytosol] + H+ [cytosol] + Potassium [cytosol] + Phosphate [cytosol]. Potassium ABC transporter (EC 3.6.3.10, 3.6.3.12), encoded by k141_58_49 or k141_58_50 or (k141_58_49 and k141_58_50) or (k141_58_48 and k141_58_49 and k141_58_50). Rhea 16777, 16778; MetaNetX MNXR100657.
- H+ [extracellular space] + Potassium [extracellular space] + Zinc [cytosol] -> H+ [cytosol] + Potassium [cytosol] + Zinc [extracellular space]. Zinc transport out via antiport, encoded by k141_45_28. MetaNetX MNXR105279.
- ATP [cytosol] + H2O [cytosol] + Zinc [extracellular space] -> ADP [cytosol] + H+ [cytosol] + Phosphate [cytosol] + Zinc [cytosol]. Zinc transport via ABC system (EC 3.6.3.5), encoded by k141_14_6 or k141_17_1 or k141_36_68 or k141_61_119 or k141_61_159. Rhea 29795, 29796; MetaNetX MNXR105281.
- Co2+ [cytosol] <-> Co2+ [extracellular space]. Cobalt (Co+2) transport via diffusion (extracellular to cytoplasm), encoded by k141_72_33. Rhea 28578, 28579; MetaNetX MNXR96821.
- ATP [cytosol] + Co2+ [extracellular space] + H2O [cytosol] -> ADP [cytosol] + Co2+ [cytosol] + H+ [cytosol] + Phosphate [cytosol]. Cobalt transport via ABC system, encoded by k141_14_2 or k141_32_44 or k141_61_87. Rhea 32779, 32780; MetaNetX MNXR96862.
- ATP [cytosol] + Copper [extracellular space] + H2O [cytosol] -> ADP [cytosol] + Copper [cytosol] + H+ [cytosol] + Phosphate [cytosol]. Copper transport via ABC system (EC 3.6.3.4), encoded by k141_36_68. Rhea 10376, 10377; MetaNetX MNXR96952.
- ATP [cytosol] + Copper [cytosol] + H2O [cytosol] -> ADP [cytosol] + Copper [extracellular space] + H+ [cytosol] + Phosphate [cytosol]. Copper export via ATPase (EC 3.6.3.4), encoded by k141_36_68. Rhea 10376, 10377; MetaNetX MNXR96950.
- ATP [cytosol] + H2O [cytosol] + Magnesium [extracellular space] -> ADP [cytosol] + H+ [cytosol] + Magnesium [cytosol] + Phosphate [cytosol]. Magnesium transport via ABC system (EC 3.6.3.2), encoded by k141_72_33. Rhea 10260, 10261; MetaNetX MNXR101505.
- Magnesium [cytosol] <-> Magnesium [extracellular space]. Magnesium transport in/out via permease (no H+), encoded by k141_71_27 or k141_72_33. Rhea 29827, 29828; MetaNetX MNXR101507.
- ATP [cytosol] + H2O [cytosol] + Manganese [extracellular space] -> ADP [cytosol] + H+ [cytosol] + Manganese [cytosol] + Phosphate [cytosol]. Manganese transport via ABC system (EC 3.6.3.35), encoded by k141_16_60 or k141_61_119 or k141_61_159. Rhea 17365, 17366; MetaNetX MNXR101680.
- ATP [cytosol] + H2O [cytosol] + Manganese [cytosol] -> ADP [cytosol] + H+ [cytosol] + Manganese [extracellular space] + Phosphate [cytosol]. T0034b (EC 3.6.3.35), encoded by k141_61_159.
- H+ [extracellular space] + Manganese [extracellular space] -> H+ [cytosol] + Manganese [cytosol]. Manganese transport in via proton symport, encoded by k141_37_2. Rhea 29007, 29008; MetaNetX MNXR101681.
- 2 H+ [extracellular space] + Manganese [cytosol] -> 2 H+ [cytosol] + Manganese [extracellular space]. Mn2t, encoded by k141_37_2.
- ATP [cytosol] + H2O [cytosol] + Molybdate [extracellular space] -> ADP [cytosol] + H+ [cytosol] + Molybdate [cytosol] + Phosphate [cytosol]. Molybdate transport via ABC system (EC 3.6.3.29), encoded by k141_32_50. Rhea 22020, 22021; MetaNetX MNXR101689.
- ATP [cytosol] + H2O [cytosol] + Molybdate [cytosol] -> ADP [cytosol] + H+ [cytosol] + Molybdate [extracellular space] + Phosphate [cytosol]. T06232b (EC 3.6.3.29), encoded by k141_32_50.
- ATP [cytosol] + H2O [cytosol] + D-Ribose [extracellular space] -> ADP [cytosol] + H+ [cytosol] + Phosphate [cytosol] + D-Ribose [cytosol]. D-ribose transport via ABC system (EC 3.6.3.17), encoded by (k141_0_6 and k141_36_83) or (k141_10_30 and k141_36_83) or (k141_24_42 and k141_32_36) or (k141_24_42 and k141_32_37) or (k141_24_42 and k141_32_34 and k141_32_36) or (k141_24_42 and k141_32_34 and k141_32_37) or (k141_32_34 and k141_32_35 and k141_32_37) or (k141_0_6 and k141_10_30 and k141_24_29 and k141_37_11). Rhea 29903, 29904; MetaNetX MNXR104034.
- ATP [cytosol] + H2O [cytosol] + D-Ribose [cytosol] -> ADP [cytosol] + H+ [cytosol] + Phosphate [cytosol] + D-Ribose [extracellular space]. D ribose transport out via ABC system, encoded by k141_24_42 and k141_32_34 and k141_32_37. Rhea 29903, 29904; MetaNetX MNXR104035.

Subsystem: Transport